143387.63 (emmamglass/ProbioticsAndWomensHealth): Transport
Organism: Fusobacterium necrophorum subsp. funduliforme
42 reactions.
The model file names no subsystems; reactions are grouped by the subsystem or pathway that their identifiers have in BiGG, VMH, KEGG or MetaCyc, so a group may be only a fragment of its pathway.

1. Folate Transport (Plasma Membrane) (rxn29888_c)
   Folate [extracellular] <=> Folate [cytosol]

2. D-Glucose 1-phosphate transport via proton symport (rxn12582_c)
   H+ [extracellular] + Glucose-1-phosphate [extracellular] <=> H+ [cytosol] + Glucose-1-phosphate [cytosol]

3. Glucose-1-phosphate transport via phosphate antiport (rxn05562_c)
   2 Phosphate [extracellular] + Glucose-1-phosphate [extracellular] <=> 2 Phosphate [cytosol] + Glucose-1-phosphate [cytosol]

4. Nicotinamide Transport (rxn10867_c)
   Nicotinamide [extracellular] <=> Nicotinamide [cytosol]

5. ATP phosphohydrolase (polar-amino-acid-importing) (rxn18579_c), EC 3.6.3.21
   H2O [extracellular] + L-Tyrosine [extracellular] + ATP [cytosol] => ADP [cytosol] + Phosphate [cytosol] + H+ [cytosol] + L-Tyrosine [cytosol]

6. Nonpolar-Amino-Acid-Transporting Atpase (rxn05165_c), EC 3.6.3.22
   L-Proline [extracellular] + H2O [extracellular] + ATP [cytosol] => ADP [cytosol] + Phosphate [cytosol] + H+ [cytosol] + L-Proline [cytosol]

7. Nonpolar-Amino-Acid-Transporting Atpase (rxn18585_c), EC 3.6.3.22
   L-Tryptophan [extracellular] + H2O [extracellular] + ATP [cytosol] => ADP [cytosol] + Phosphate [cytosol] + L-Tryptophan [cytosol] + H+ [cytosol]

8. TRANS-RXN-227.cm (rxn29082_c)
   Citrulline [extracellular] <=> Citrulline [cytosol]

9. Light_rxn_1 (rxn31584_c)
   2 NADPH [cytosol] + O2 [cytosol] + 14 H+ [cytosol] => 2 H2O [extracellular] + 2 NADP [cytosol] + 12 H+ [extracellular]

10. Abc-Type Manganese Permease Complex (rxn05149_c), EC 3.6.3.35, 3.A.1.15.-, 7.2.2.c
   Mn2+ [extracellular] + H2O [extracellular] + ATP [cytosol] <=> Mn2+ [cytosol] + ADP [cytosol] + Phosphate [cytosol] + H+ [cytosol]

11. sulfate transport via sodium symport (rxn12811_c)
   Sulfate [extracellular] + 2 Na+ [extracellular] <=> 2 Na+ [cytosol] + Sulfate [cytosol]

12. Pyridoxine active transporter (COG3601_c)
   Pyridoxol [extracellular] + H2O [cytosol] + ATP [cytosol] => ADP [cytosol] + Phosphate [cytosol] + H+ [cytosol] + Pyridoxol [cytosol]

13. Thiamine Transport Via Abc System (rxn05177_c), EC 7.6.2.p
   Thiamin [extracellular] + H2O [extracellular] + ATP [cytosol] => ADP [cytosol] + Phosphate [cytosol] + H+ [cytosol] + Thiamin [cytosol]

14. Riboflavin permease (rxn05224_c)
   Riboflavin [extracellular] <=> Riboflavin [cytosol]

15. Cotransport of L-methionine and H+ (rxn47471_c)
   2 L-Methionine [extracellular] + 2 H+ [extracellular] <=> 2 L-Methionine [cytosol] + 2 H+ [cytosol]

16. Cotransport of L-leucine and H+ (rxn46214_c)
   2 L-Leucine [extracellular] + 2 H+ [extracellular] <=> 2 H+ [cytosol] + 2 L-Leucine [cytosol]

17. Mg2+-Importing Atpase (rxn08924_c), EC 3.6.3.2, 7.2.2.m
   Mg [extracellular] + H2O [extracellular] + ATP [cytosol] => ADP [cytosol] + Phosphate [cytosol] + H+ [cytosol] + Mg [cytosol]

18. nitrite Reductase (Ubiquinole-8, periplasm) (rxn09018_c)
   Nitrite [extracellular] + 3 Ubiquinol-8 [extracellular] + H+ [extracellular] => 2 H2O [cytosol] + NH3 [cytosol] + 3 Ubiquinone-8 [cytosol]

19. Trithionate Reductase (rxn30532_c)
   Trithionate [extracellular] + Ubiquinol-8 [extracellular] <=> Sulfite [cytosol] + H2S2O3 [cytosol] + Ubiquinone-8 [cytosol]

20. Cotransport of L-alanine and H+ (rxn47859_c)
   2 L-Alanine [extracellular] + 2 H+ [extracellular] <=> 2 L-Alanine [cytosol] + 2 H+ [cytosol]

21. Monosaccharide-Transporting Atpase (rxn05549_c), EC 3.6.3.17
   Thyminose [extracellular] + H2O [extracellular] + ATP [cytosol] => ADP [cytosol] + Phosphate [cytosol] + H+ [cytosol] + Thyminose [cytosol]

22. Chloride/Proton Antiport (rxn08233_c)
   2 Cl- [extracellular] + H+ [extracellular] <=> H+ [cytosol] + 2 Cl- [cytosol]

23. adenosine transport via diffusion (extracellular to periplasm) (rxn08069_c)
   Adenosine [extracellular] <=> Adenosine [cytosol]

24. deoxycytidine transport via diffusion (extracellular to periplasm) (rxn08317_c)
   Deoxycytidine [extracellular] <=> Deoxycytidine [cytosol]

25. calcium efflux  via ABC system (rxn05513_c), EC 3.6.3.-, 3.6.3.8, 7.2.2.h
   H2O [extracellular] + ATP [cytosol] + Ca2+ [extracellular] <=> ADP [cytosol] + Phosphate [cytosol] + Ca2+ [cytosol] + H+ [cytosol]

26. Cotransport of L-histidine and H+ (rxn44825_c)
   2 L-Histidine [extracellular] + 2 H+ [extracellular] <=> 2 H+ [cytosol] + 2 L-Histidine [cytosol]

27. Cobalt (Co+2) ABC transporter (periplasm) (rxn08239_c)
   H2O [extracellular] + ATP [cytosol] + Co2+ [extracellular] <=> ADP [cytosol] + Phosphate [cytosol] + H+ [cytosol] + Co2+ [cytosol]

28. Fructose transport via PEP:Pyr PTS (f6p generating) (periplasm) (rxn08535_c)
   Phosphoenolpyruvate [cytosol] + D-Fructose [extracellular] => Pyruvate [cytosol] + D-fructose-6-phosphate [cytosol]

29. Cotransport of L-phenylalanine and H+ (rxn40745_c)
   2 L-Phenylalanine [extracellular] + 2 H+ [extracellular] <=> 2 L-Phenylalanine [cytosol] + 2 H+ [cytosol]

30. Biotin ABC transporter (rxn05223_c)
   BIOT [extracellular] + H2O [extracellular] + ATP [cytosol] => ADP [cytosol] + Phosphate [cytosol] + H+ [cytosol] + BIOT [cytosol]

31. Light_rxn_2 (rxn31585_c)
   3 ADP [cytosol] + 3 Phosphate [extracellular] + 14 H+ [extracellular] <=> 3 H2O [cytosol] + 3 ATP [cytosol] + 11 H+ [cytosol]

32. Cotransport of L-cysteine and H+ (rxn47074_c)
   2 H+ [extracellular] + 2 L-Cysteine [extracellular] <=> 2 H+ [cytosol] + 2 L-Cysteine [cytosol]

33. Nonpolar-Amino-Acid-Transporting Atpase (rxn05168_c), EC 3.6.3.22
   L-Valine [extracellular] + H2O [extracellular] + ATP [cytosol] => ADP [cytosol] + Phosphate [cytosol] + H+ [cytosol] + L-Valine [cytosol]

34. sodium independent glutamine/arginine exchange (rxn27379_c)
   L-Arginine [extracellular] + L-Glutamine [extracellular] <=> L-Arginine [cytosol] + L-Glutamine [cytosol]

35. L-lysine transport via diffusion (extracellular to periplasm) (rxn08856_c)
   L-Lysine [extracellular] <=> L-Lysine [cytosol]

36. Asparagine/Na+ symporter (rxn34491_c)
   L-Asparagine [extracellular] + Na+ [extracellular] <=> L-Asparagine [cytosol] + Na+ [cytosol]

37. Cotransport of L-glycine and H+ (rxn42058_c)
   2 Glycine [extracellular] + 2 H+ [extracellular] <=> 2 Glycine [cytosol] + 2 H+ [cytosol]

38. aspartate-glutamate peroxisomal shuttle (rxn09865_c)
   L-Glutamate [extracellular] + L-Aspartate [extracellular] <=> L-Glutamate [cytosol] + L-Aspartate [cytosol]

39. D-Glucose Transport Via Pep:Pyr Pts (rxn05226_c)
   D-Glucose [extracellular] + Phosphoenolpyruvate [cytosol] => Pyruvate [cytosol] + D-glucose-6-phosphate [cytosol]

40. Cotransport of L-serine and H+ (rxn42988_c)
   2 L-Serine [extracellular] + 2 H+ [extracellular] <=> 2 L-Serine [cytosol] + 2 H+ [cytosol]

41. L-Isoleucine Transport In Via Sodium Symport (rxn05241_c)
   L-Isoleucine [extracellular] + Na+ [extracellular] <=> L-Isoleucine [cytosol] + Na+ [cytosol]

42. L-threonine  via sodium symport (periplasm) (rxn09306_c)
   L-Threonine [extracellular] + Na+ [extracellular] <=> L-Threonine [cytosol] + Na+ [cytosol]